One subsystem of 1262932.0 (lanl/friendlyNets), a genome-scale metabolic model of Prevotella sp. CAG:604: 4 reactions and 3 genes.
The model file names no subsystems; reactions are grouped by the subsystem or pathway that their identifiers have in BiGG, VMH, KEGG or MetaCyc, so a group may be only a fragment of its pathway.

1. 1,4-dihydroxy-2-naphthoate octaprenyltransferase, EC 2.5.1.74
   1-4-Dihydroxy-2-naphthoate + Farnesylfarnesylgeraniol → 2-Demethylmenaquinol 8 + CO2 + PPi  (cytosol)
   Genes: CDA58123.1

2. S-adenosylmethione:2-demthylmenaquinole methyltransferase (menaquinone 8), EC 2.1.1.163
   S-Adenosyl-L-methionine + 2-Demethylmenaquinol 8 ⇌ S-Adenosyl-homocysteine + H+ + Menaquinol 8  (cytosol)
   Genes: CDA54367.1

3. GTP 7,8-8,9-dihydrolase, EC 3.5.4.16
   H2O + GTP → Formate + H+ + 7,8-Dihydroneopterin 3'-triphosphate  (cytosol)
   Genes: CDA57160.1

4. 5-demethylubiquinone-8 methyltransferase, EC 2.1.1.64
   S-Adenosyl-L-methionine + 2-Octaprenyl-3-methyl-5-hydroxy-6-methoxy-1,4-benzoquinone → S-Adenosyl-homocysteine + H+ + Ubiquinol-8  (cytosol)

Subsystem: superpathway of chorismate metabolism